Pyruvate metabolism in Streptococcus agalactiae FSL S3 023
Subsystem of AGORA2 Streptococcus agalactiae FSL S3 023, a genome-scale metabolic model of Streptococcus agalactiae FSL S3 023, version 2.01. It holds 23 reactions and 38 genes.

1. aldehyde dehydrogenase (aminoacetaldehyde, nad[c]) (AACGLYDH), EC 1.2.1.3
   Aminoacetaldehyde + H2O + NAD+ <-> Glycine + 2 H+ + NADH  (cytosol)
   Genes: WP_000323650.1
   MetaNetX MNXR27865

2. acetate kinase (ACKr), EC 2.7.2.1
   Acetate + ATP <-> Acetyl phosphate + ADP  (cytosol)
   Genes: WP_000047534.1 or SAG0036_RS118065
   MetaNetX MNXR390

3. phosphotransacetylase (PTAr), EC 2.3.1.8
   Acetyl-CoA + phosphate <-> Acetyl phosphate + CoA  (cytosol)
   Genes: WP_032455382.1 or SAG0036_RS111450
   MetaNetX MNXR4502

4. acetoin dehydrogenase (ACTD), EC 1.1.1.5
   (R)-Acetoin + NAD+ -> Diacetyl + H+ + NADH  (cytosol)
   Genes: SAG0036_RS118585
   MetaNetX MNXR15024

5. (R)-Acetoin racemase (ACTNR)
   (R)-Acetoin <-> (S)-Acetoin  (cytosol)
   Genes: SAG0036_RS115210 or WP_000106178.1 or SAG0036_RS115010

6. alcohol dehydrogenase (glycerol) (ALCD19), EC 1.1.1.1
   D-Glyceraldehyde + H+ + NADH <-> Glycerol + NAD+  (cytosol)
   Genes: SAG0036_RS120310 or SAG0036_RS120315 or QOR44_RS07990 [WP_001200719.1]
   MetaNetX MNXR68334

7. S lactate acetaldehyde lyase formate forming (LACL)
   L-lactate -> Acetaldehyde + Formate  (cytosol)
   Genes: SAG0036_RS119660

8. acetaldehyde dehydrogenase (acetylating) (ACALD), EC 1.2.1.10
   Acetaldehyde + CoA + NAD+ <-> Acetyl-CoA + H+ + NADH  (cytosol)
   Genes: SAG0036_RS120310
   MetaNetX MNXR353

9. Acetyl-CoA:carbon-dioxide ligase (ADP-forming) (ACCOACL), EC 6.4.1.2
   Acetyl-CoA + Carboxybiotin-carboxyl-carrier protein -> Holocarboxylase (biotin covalent bound to Lys residue of apoC) + Malonyl-CoA  (cytosol)
   Genes: SAG0036_RS117475 and SAG0036_RS117470
   MetaNetX MNXR48676

10. L-Lactate dehydrogenase, irreversible (L_LACD)
   2 Ferricytochrome c + L-lactate -> 2 Ferrocytochrome C + 2 H+ + Pyruvate  (cytosol)
   Genes: SAG0036_RS113960 or SAG0036_RS110755 or WP_000197060.1 or QOR44_RS04470 [WP_000127487.1]

11. 2-aceto-2-hydroxybutanoate synthase (ACHBS), EC 2.2.1.6
   2-Oxobutanoate + H+ + Pyruvate -> (S)-2-Aceto-2-hydroxybutanoate + CO2  (cytosol)
   Genes: alsS [WP_000140344.1]
   MetaNetX MNXR76182

12. D-Lactate Dehydrogenase (LDH_D), EC 1.1.1.28
   D-lactate + NAD+ <-> H+ + NADH + Pyruvate  (cytosol)
   Genes: SAG0036_RS112825 or SAG0036_RS112825
   Rhea 16372; KEGG R00704; MetaNetX MNXR101037

13. pyruvate formate lyase (PFL), EC 2.3.1.54
   CoA + Pyruvate -> Acetyl-CoA + Formate  (cytosol)
   Genes: (SAG0036_RS115325 or SAG0036_RS117145) or (SAG0036_RS114735 or SAG0036_RS117115)
   MetaNetX MNXR4175

14. L-Lactate dehydrogenase (ubiquinone) (L_LACD2), EC 1.1.2.3
   L-lactate + Ubiquinone-8 -> Pyruvate + Ubiquinol-8  (cytosol)
   Genes: SAG0036_RS113960 or WP_000197060.1 or QOR44_RS04470 [WP_000127487.1] or SAG0036_RS110755
   MetaNetX MNXR55668

15. L-Lactate dehydrogenase (menaquinone) (L_LACD3), EC 1.1.2.3
   L-lactate + Menaquinone 8 -> Menaquinol 8 + Pyruvate  (cytosol)
   Genes: SAG0036_RS113960 or QOR44_RS04470 [WP_000127487.1] or WP_000197060.1 or SAG0036_RS110755
   MetaNetX MNXR69304

16. Malic Enzyme (NADP) (ME2), EC 1.1.1.40
   L-malate + NADP+ -> CO2 + NADPH + Pyruvate  (cytosol)
   Genes: SAG0036_RS119075
   Rhea 18256; KEGG R00216; MetaNetX MNXR101443

17. phosphoenolpyruvate carboxylase, reversible (PPCr), EC 4.1.1.31
   H+ + Oxaloacetate + phosphate <-> CO2 + H2O + Phosphoenolpyruvate  (cytosol)
   Genes: WP_000019267.1 or SAG0036_RS113135
   MetaNetX MNXR4381

18. Dihydroxyacetone phosphotransferase (DHAPT), EC 2.7.1.121
   glycerone + Phosphoenolpyruvate -> Dihydroxyacetone phosphate + Pyruvate  (cytosol)
   Genes: SAG0036_RS115665 or SAG0036_RS115665 or SAG0036_RS115670 or SAG0036_RS115675
   MetaNetX MNXR1539

19. Pyrophosphate:acetate phosphotransferase (PPIACPT)
   Acetate + Diphosphate -> Acetyl phosphate + phosphate  (cytosol)
   Genes: SAG0036_RS119795 or SAG0036_RS120090 or arcC [WP_000237847.1] or WP_001074358.1
   MetaNetX MNXR8294

20. D-Lactate dehydrogenase irreversible (D_LACD), EC 1.1.2.4, 1.1.2.5
   2 Ferricytochrome c + D-lactate -> 2 Ferrocytochrome C + 2 H+ + Pyruvate  (cytosol)
   Genes: SAG0036_RS112825
   MetaNetX MNXR68632

21. Hydroxyacylglutathione Hydrolase (GLYOX), EC 3.1.2.6
   H2O + (R)-S-lactoylglutathionate(1-) -> Reduced glutathione + H+ + D-lactate  (cytosol)
   Genes: SAG0036_RS118580
   Rhea 25248; KEGG R01736; MetaNetX MNXR100353

22. Lactoylglutathione Lyase (LGTHL), EC 4.4.1.5
   Reduced glutathione + methylglyoxal -> (R)-S-lactoylglutathionate(1-)  (cytosol)
   Genes: gloA [WP_001116199.1] or SAG0036_RS116415
   Rhea 19072; KEGG R02530; MetaNetX MNXR100355

23. D-lactate dehydrogenase (LDH_D2), EC 1.1.2.4
   D-lactate + Ubiquinone-8 -> Pyruvate + Ubiquinol-8  (cytosol)
   Genes: SAG0036_RS112825
   MetaNetX MNXR69308